Eicosanoid metabolism in an organism or community that the file does not name
Subsystem of HepG2 (SysBioChalmers/EnzymeConstrained_humanModels), a genome-scale metabolic model of an organism or community that the file does not name. It holds 15 reactions and 18 genes.

reaction | equation | compartment | EC | gene rule | PMID
HMR_8545 | arachidonate + O2 -> 12(R)-HPETE | cytosol | 1.13.11.- | ALOX12B | -
HMR_8546 | (13E)-11alpha-hydroxy-9,15-dioxoprost-13-enoate + H+ + NADPH <-> NADP+ + prostaglandin E1 | cytosol | - | CBR1 | -
HMR_8547 | H2O + leukotriene C4 <-> glycine + leukotriene F4 | cytosol | - | - | -
HMR_8552 | H2O + LTD4 <-> glycine + leukotriene E4 | cytosol | - | - | -
HMR_8549 | H2O + leukotriene F4 <-> glutamate + leukotriene E4 | cytosol | - | - | -
HMR_8550 | GSH + leukotriene A4 -> leukotriene C4 | endoplasmic reticulum | 4.4.1.20 | LTC4S | -
HMR_8548 | H2O + leukotriene C4 <-> glutamate + LTD4 | endoplasmic reticulum | 2.3.2.2 | GGT5 or GGT1 or GGT7 or GGT6 or ENSG00000197421 | -
HMR_8554 | arachidonate + H+ + NADPH + O2 -> 12-hydroxy-arachidonate + H2O + NADP+ | endoplasmic reticulum | 1.14.14.1 | CYP2F1 | -
HMR_8555 | arachidonate + H+ + NADPH + O2 -> 18-hydroxy-arachidonate + H2O + NADP+ | endoplasmic reticulum | 1.14.14.1 | CYP4F8 | -
HMR_8556 | arachidonate + H+ + NADPH + O2 -> 10-HETE + H2O + NADP+ | endoplasmic reticulum | 1.14.14.1 | CYP4F12 | -
HMR_8557 | arachidonate + H+ + NADPH + 2 O2 -> H2O + NADP+ + prostaglandin H2 | cytosol | 1.14.99.1 | PTGS2 or PTGS1 | -
HMR_8558 | arachidonate + H+ + NADPH + 2 O2 -> H2O + NADP+ + prostaglandin H2 | endoplasmic reticulum | 1.14.99.1 | PTGS2 or PTGS1 | -
HMR_8559 | prostaglandin D2 <-> prostaglandin H2 | endoplasmic reticulum | 5.3.99.2 | PTGDS or HPGDS | -
HMR_8560 | prostaglandin E2 <-> prostaglandin H2 | endoplasmic reticulum | 5.3.99.3 | PTGES3 or PTGES2 or PTGES | -
HMR_8561 | 20-OH-LTB4 + O2 -> 20-COOH-LTB4 + H2O | endoplasmic reticulum | - | - | -